Pentose phosphate pathway in Ligilactobacillus ruminis ATCC 27782
Subsystem of Lactobacillus ruminis ATCC 27782 (Tjmoutinho/Lactobacillus), a genome-scale metabolic model of Ligilactobacillus ruminis ATCC 27782. It holds 11 reactions and 12 genes.
The model file names no subsystems; reactions are grouped by the subsystem or pathway that their identifiers have in BiGG, VMH, KEGG or MetaCyc, so a group may be only a fragment of its pathway.

1. ATP:D-ribose 5-phosphotransferase (rxn00772_c), EC 2.7.1.15
   ATP + D-Ribose <-> ADP + H+ + ribose-5-phosphate  (cytosol)
   Genes: 1069534_._5_._peg_._1572

2. ATP:D-ribose-5-phosphate diphosphotransferase (rxn00770_c), EC 2.7.6.1
   ATP + ribose-5-phosphate <-> AMP + H+ + PRPP  (cytosol)
   Genes: 1069534_._5_._peg_._1774 or 1069534_._5_._peg_._501

3. Sedoheptulose-7-phosphate:D-glyceraldehyde-3-phosphate glycolaldehyde transferase (rxn01200_c), EC 2.2.1.1
   Glyceraldehyde3-phosphate + Sedoheptulose7-phosphate <-> ribose-5-phosphate + D-Xylulose5-phosphate  (cytosol)
   Genes: 1069534_._5_._peg_._542

4. D-Ribose 1,5-phosphomutase (rxn00778_c), EC 5.4.2.2, 5.4.2.7
   Ribose 1-phosphate <-> ribose-5-phosphate  (cytosol)
   Genes: 1069534_._5_._peg_._2050

5. D-Ribulose-5-phosphate 3-epimerase (rxn01116_c), EC 5.1.3.1
   D-Ribulose5-phosphate <-> D-Xylulose5-phosphate  (cytosol)
   Genes: 1069534_._5_._peg_._1307 or 1069534_._5_._peg_._131

6. D-Xylulose 5-phosphate D-glyceraldehyde-3-phosphate-lyase (adding phosphate; acetyl-phosphate-forming) (rxn01187_c), EC 4.1.2.22, 4.1.2.9
   Phosphate + D-Xylulose5-phosphate -> H2O + Glyceraldehyde3-phosphate + Acetylphosphate  (cytosol)
   Genes: 1069534_._5_._peg_._1867

7. ATP:(R)-glycerate 2-phosphotransferase (rxn08647_c), EC 2.7.1.-, 2.7.1.165, 2.7.1.31
   ATP + Glycerate <-> ADP + H+ + 2-Phospho-D-glycerate  (cytosol)
   Genes: 1069534_._5_._peg_._44

8. Deoxyribokinase (rxn01987_c), EC 2.7.1.15
   ADP + H+ + deoxyribose-5-phosphate <-> ATP + Thyminose  (cytosol)
   Genes: 1069534_._5_._peg_._1572

9. beta-D-Glucose-6-phosphate:NADP+ 1-oxoreductase (rxn01975_c), EC 1.1.1.49
   NADP + beta-D-Glucose 6-phosphate <-> NADPH + H+ + 6-phospho-D-glucono-1-5-lactone  (cytosol)
   Genes: 1069534_._5_._peg_._1504

10. 6-Phospho-D-glucono-1,5-lactone lactonohydrolase (rxn01476_c), EC 3.1.1.31
   H2O + 6-phospho-D-glucono-1-5-lactone -> H+ + 6-Phospho-D-gluconate  (cytosol)
   Genes: 1069534_._5_._peg_._856

11. 6-Phospho-D-gluconate:NADP+ 2-oxidoreductase (decarboxylating) (rxn01115_c), EC 1.1.1.351, 1.1.1.44
   NADP + 6-Phospho-D-gluconate -> NADPH + CO2 + D-Ribulose5-phosphate  (cytosol)
   Genes: 1069534_._5_._peg_._1339

Genes: 1069534_._5_._peg_._1572, 1069534_._5_._peg_._1307, 1069534_._5_._peg_._131, 1069534_._5_._peg_._44, 1069534_._5_._peg_._856, 1069534_._5_._peg_._1774, 1069534_._5_._peg_._501, 1069534_._5_._peg_._1339, 1069534_._5_._peg_._1867, 1069534_._5_._peg_._542, 1069534_._5_._peg_._1504, 1069534_._5_._peg_._2050